Cardiolipin Biosynthesis CL(i-14:0/i-14:0/a-15:0/i-16:0)[rac] (SMP0392582)

Organism: Homo sapiens
Category: Metabolite Pathway / Metabolic

Description
Cardiolipin (CL) is an important component of the inner mitochondrial membrane where it constitutes about 20% of the total lipid composition. It is essential for the optimal function of numerous enzymes that are involved in mitochondrial energy metabolism (Wikipedia). Cardiolipin biosynthesis occurs mainly in the mitochondria, but there also exists an alternative synthesis route for CDP-diacylglycerol that takes place in the endoplasmic reticulum. This second route may supplement this pathway. All membrane-localized enzymes are coloured dark green in the image. First, dihydroxyacetone phosphate (or glycerone phosphate) from glycolysis is used by the cytosolic enzyme glycerol-3-phosphate dehydrogenase [NAD(+)] to synthesize sn-glycerol 3-phosphate. Second, the mitochondrial outer membrane enzyme glycerol-3-phosphate acyltransferase esterifies an acyl-group to the sn-1 position of sn-glycerol 3-phosphate to form 1-acyl-sn-glycerol 3-phosphate (lysophosphatidic acid or LPA). Third, the enzyme 1-acyl-sn-glycerol-3-phosphate acyltransferase converts LPA into phosphatidic acid (PA or 1,2-diacyl-sn-glycerol 3-phosphate) by esterifying an acyl-group to the sn-2 position of the glycerol backbone. PA is then transferred to the inner mitochondrial membrane to continue cardiolipin synthesis. Fourth, magnesium-dependent phosphatidate cytidylyltransferase catalyzes the conversion of PA into CDP-diacylglycerol. Fifth, CDP-diacylglycerol--glycerol-3-phosphate 3-phosphatidyltransferase synthesizes phosphatidylglycerophosphate (PGP). Sixth, phosphatidylglycerophosphatase and protein-tyrosine phosphatase dephosphorylates PGP to form phosphatidylglycerol (PG). Last, cardiolipin synthase catalyzes the synthesis of cardiolipin by transferring a phosphatidyl group from a second CDP-diacylglycerol to PG. It requires a divalent metal cation cofactor.

Reactions among these elements
1. Dihydroxyacetone phosphate + NADH => Glycerol 3-phosphate + NAD; enzyme: Glycerol-3-phosphate dehydrogenase [NAD(+)], cytoplasmic (GPD1)
2. Isotetradecanoyl-CoA + Glycerol 3-phosphate => Coenzyme A + LysoPA(i-14:0/0:0); enzyme: Glycerol-3-phosphate acyltransferase (GPAM)
3. LysoPA(i-14:0/0:0) + Isotetradecanoyl-CoA => PA(i-14:0/i-14:0) + Coenzyme A; enzyme: 1-Acyl-sn-glycerol-3-phosphate acyltransferase epsilon (AGPAT5)
4. Cytidine triphosphate + PA(i-14:0/i-14:0) => Pyrophosphate + CDP-DG(i-14:0/i-14:0); enzyme: Phosphatidate cytidylyltransferase 2 (CDS2)
5. CDP-DG(i-14:0/i-14:0) + Glycerol 3-phosphate => PGP(i-14:0/i-14:0) + Cytidine monophosphate; enzyme: CDP-diacylglycerol--glycerol-3-phosphate 3-phosphatidyltransferase, mitochondrial (PGS1)

Proteins
Glycerol-3-phosphate dehydrogenase [NAD(+)], cytoplasmic (GPD1, P21695); 1-Acyl-sn-glycerol-3-phosphate acyltransferase epsilon (AGPAT5, Q9NUQ2); Phosphatidate cytidylyltransferase 2 (CDS2, O95674); CDP-diacylglycerol--glycerol-3-phosphate 3-phosphatidyltransferase, mitochondrial (PGS1, Q32NB8); Phosphatidylglycerophosphatase and protein-tyrosine phosphatase 1 (PTPMT1, Q8WUK0); Cardiolipin synthase (CRLS1, Q9UJA2); Glycerol-3-phosphate acyltransferase

Genes in the diagram
GPAM

Metabolites
CDP-DG(a-15:0/i-16:0); CDP-DG(i-14:0/i-14:0); Coenzyme A; Cytidine monophosphate; Cytidine triphosphate; Dihydroxyacetone phosphate; Glycerol 3-phosphate; Hydrogen Ion; Isotetradecanoyl-CoA; LysoPA(i-14:0/0:0); NAD; NADH; PA(i-14:0/i-14:0); PG(16:0/16:0); PGP(i-14:0/i-14:0); Phosphate; Pyrophosphate; Water

References
PMID 16678169, PMID 21173190, PMID 22409430, PMID 18238778, PMID 16460752, PMID 24549054, PMID 7772607, PMID 14702039, PMID 17974005